One subsystem of ModelinRefCondition_dgdg180_c (bgoli/cbmpy-dev), a genome-scale metabolic model of an organism or community that the file does not name: 12 reactions.
The model file names no subsystems; reactions are grouped by the subsystem or pathway that their identifiers have in BiGG, VMH, KEGG or MetaCyc, so a group may be only a fragment of its pathway.

- ATP + 2-Amino-4-hydroxy-6-hydroxymethyl-7,8-dihydropteridine → H+ + AMP + 2-Amino-4-hydroxy-6-hydroxymethyl-7,8-dihydropteridine diphosphate in the cytosol. 2-amino-4-hydroxy-6-hydroxymethyldihydropteridine diphosphokinase, no gene assigned.
- 2-Amino-4-hydroxy-6-hydroxymethyl-7,8-dihydropteridine diphosphate + 4-Aminobenzoate → Diphosphate + Dihydropteroate in the cytosol. dihydropteroate synthase (EC 2.5.1.15), no gene assigned.
- H+ + 5-Formyltetrahydrofolate ⇌ H2O + 5,10-Methenyltetrahydrofolate in the cytosol. aminomethyltransferase, no gene assigned.
- H2O + 5,10-Methenyltetrahydrofolate ⇌ H+ + 10-Formyltetrahydrofolate in the cytosol. methenyltetrahydrofolate cyclohydrolase (EC 1.5.1.15, 3.5.4.9), no gene assigned.
- H2O + 10-Formyltetrahydrofolate → H+ + 5,6,7,8-Tetrahydrofolate + Formate in the cytosol. formyltetrahydrofolate deformylase (EC 3.5.1.10), no gene assigned.
- ATP + 5,6,7,8-Tetrahydrofolate + Formate → ADP + Phosphate + 10-Formyltetrahydrofolate in the cytosol. formate-tetrahydrofolate ligase (EC 6.3.4.3), no gene assigned.
- Nicotinamide adenine dinucleotide + 5,6,7,8-Tetrahydrofolate + Glycine → Nicotinamide adenine dinucleotide - reduced + CO2 + Ammonium + 5,10-Methylenetetrahydrofolate in the cytosol. Glycine Cleavage System (EC 1.4.4.2, 1.8.1.4, 2.1.2.10), no gene assigned.
- 2 H+ + Nicotinamide adenine dinucleotide - reduced + 5,10-Methylenetetrahydrofolate → Nicotinamide adenine dinucleotide + 5-Methyltetrahydrofolate in the cytosol. 5,10-methylenetetrahydrofolate reductase (NADH) (EC 1.5.1.20), no gene assigned.
- Nicotinamide adenine dinucleotide phosphate + 5,10-Methylenetetrahydrofolate → Nicotinamide adenine dinucleotide phosphate - reduced + 5,10-Methenyltetrahydrofolate in the cytosol. methylenetetrahydrofolate dehydrogenase (NADP) (EC 1.5.1.5), no gene assigned.
- Nicotinamide adenine dinucleotide + 5,10-Methylenetetrahydrofolate → Nicotinamide adenine dinucleotide - reduced + 5,10-Methenyltetrahydrofolate in the cytosol. methylenetetrahydrofolate dehydrogenase (NAD) (EC 1.5.1.15), no gene assigned.
- ATP + L-Glutamate + 5,6,7,8-Tetrahydrofolate ⇌ ADP + H+ + Phosphate + Tetrahydrofolyl-[Glu](2) in the cytosol. Tetrahydrofolate_L-glutamate gamma-ligase (ADP-forming) (EC 6.3.2.17), no gene assigned.
- Nicotinamide adenine dinucleotide + H2O + Glycolaldehyde → 2 H+ + Nicotinamide adenine dinucleotide - reduced + Glycolate in the cytosol. Glycolaldehyde dehydrogenase (EC 1.2.1.21), no gene assigned.

Subsystem: Folate Metabolism